One subsystem of 40041.89 (emmamglass/PATHGENN), a genome-scale metabolic model of Streptococcus equi subsp. zooepidemicus: 14 reactions and 18 genes.
The model file names no subsystems; reactions are grouped by the subsystem or pathway that their identifiers have in BiGG, VMH, KEGG or MetaCyc, so a group may be only a fragment of its pathway.
Gene identifiers with a prefix, such as yre:HEC60_22485, appear to be sequence matches in KEGG and can belong to other species.

reaction | equation | compartment | EC | gene rule | PMID
L-Arogenate hydro-lyase (decarboxylating) | Pretyrosine + H+ → L-Phenylalanine + H2O + CO2 | cytosol | 4.2.1.51, 4.2.1.91 | yre:HEC60_22485 or ipo:Ilyop_1568 or vfm:VFMJ11_1348 or pfz:AV641_12280 or sfj:SAMEA4384070_4419 or bof:FQV39_19300 | -
Dahpsyn-Rxn.N | H2O + Phosphoenolpyruvate + D-Erythrose4-phosphate → DAHP + Phosphate | cytosol | 2.5.1.54, 4.1.2.15 | sez:Sez_1489 | -
3-Dehydroquinate-Synthase-Rxn.D | DAHP → Phosphate + 5-Dehydroquinate | cytosol | 4.2.3.4 | seu:SEQ_1679 | -
3-DEHYDROQUINATE-DEHYDRATASE-RXN | 5-Dehydroquinate ⇌ 3-Dehydroshikimate + H2O | cytosol | 4.2.1.10 | seq:SZO_10980 | -
Shikimate 5-Dehydrogenase | Shikimate + NADP ⇌ NADPH + H+ + 3-Dehydroshikimate | cytosol | 1.1.1.25, 1.1.1.282 | seq:SZO_04610 | -
L-arogenate:2-oxoglutarate aminotransferase | Oxaloacetate + Pretyrosine ⇌ L-Aspartate + Prephenate | cytosol | 2.6.1.57, 2.6.1.78 | mdv:C5Q96_00430 | -
Prephenate Dehydratase | Prephenate + H+ → Phenylpyruvate + H2O + CO2 | cytosol | 4.2.1.51, 4.2.1.91 | yre:HEC60_22485 or ipo:Ilyop_1568 or vfm:VFMJ11_1348 or pfz:AV641_12280 or sfj:SAMEA4384070_4419 or bof:FQV39_19300 | -
ATP:shikimate 3-phosphotransferase | ATP + Shikimate ⇌ ADP + H+ + 3-phosphoshikimate | cytosol | 2.7.1.71 | sezo:SeseC_00858 | -
3-Phosphoshikimate 1-Carboxyvinyltransferase | 3-phosphoshikimate + Phosphoenolpyruvate → 5-O--1-Carboxyvinyl-3-phosphoshikimate + Phosphate | cytosol | 2.5.1.19 | seq:SZO_13020 | -
Chorismate Synthase | 5-O--1-Carboxyvinyl-3-phosphoshikimate → Phosphate + Chorismate | cytosol | 4.2.3.5 | seu:SEQ_0992 | -
Chorismate Mutase | Chorismate → Prephenate | cytosol | 5.4.99.5 | sez:Sez_0751 | -
ANS | L-Glutamine + Chorismate → Anthranilate + Pyruvate + L-Glutamate + H+ | cytosol | 4.1.3.27 | sen:SACE_5354 or seu:SEQ_2031 | -
ANPRT | Anthranilate + PRPP → N-5-phosphoribosyl-anthranilate + PPi + H+ | cytosol | 2.4.2.18 | daa:AKL17_1428 | -
Chorismate Pyruvate-Lyase (Amino-Accepting; Anthranilate-Forming) | NH3 + Chorismate → H2O + Pyruvate + H+ + Anthranilate | cytosol | 4.1.3.27 | sen:SACE_5354 or seu:SEQ_2031 | -

Genes: yre:HEC60_22485, ipo:Ilyop_1568, vfm:VFMJ11_1348, pfz:AV641_12280, sfj:SAMEA4384070_4419, bof:FQV39_19300, sez:Sez_0751, seq:SZO_10980, seq:SZO_13020, sen:SACE_5354, seu:SEQ_2031, sez:Sez_1489, seu:SEQ_0992, seu:SEQ_1679, seq:SZO_04610, mdv:C5Q96_00430, sezo:SeseC_00858, daa:AKL17_1428

Subsystem: Phenylalanine, tyrosine and tryptophan biosynthesis